Cofactor and Prosthetic Group Biosynthesis in an organism or community that the file does not name
Subsystem of SRR9206217.asm1 (Gibbons-Lab/2021_microbiome_course_data), a genome-scale metabolic model of an organism or community that the file does not name. It holds 99 reactions and 79 genes.
The model file names no subsystems; reactions are grouped by the subsystem or pathway that their identifiers have in BiGG, VMH, KEGG or MetaCyc, so a group may be only a fragment of its pathway.

reaction | equation | compartment | EC | gene rule | PMID
4-aminobenzoate synthase | 4-amino-4-deoxychorismate -> 4-Aminobenzoate + H+ + Pyruvate | cytosol | 4.1.3.38 | k141_100_5 or k141_79_10 | -
Dihydropteroate synthase | 4-Aminobenzoate + 6-hydroxymethyl-dihydropterin pyrophosphate -> Dihydropteroate + Diphosphate | cytosol | 2.5.1.15 | k141_56_29 | -
Dihydrofolate synthase | ATP + Dihydropteroate + L-Glutamate -> ADP + 7,8-Dihydrofolate + H+ + Phosphate | cytosol | 6.3.2.12, 6.3.2.17 | k141_90_30 | -
Dihydrofolate reductase | 7,8-Dihydrofolate + H+ + NADPH <-> NADP+ + 5,6,7,8-Tetrahydrofolate | cytosol | 1.5.1.3 | k141_104_97 or k141_43_16 or k141_43_28 or k141_56_29 | -
1-deoxy-D-xylulose 5-phosphate synthase | Glyceraldehyde 3-phosphate + H+ + Pyruvate -> CO2 + 1-deoxy-D-xylulose 5-phosphate | cytosol | 2.2.1.7 | k141_68_59 | -
1-deoxy-D-xylulose reductoisomerase | 1-deoxy-D-xylulose 5-phosphate + H+ + NADPH -> 2-C-methyl-D-erythritol 4-phosphate + NADP+ | cytosol | 1.1.1.267 | k141_56_14 | -
2-C-methyl-D-erythritol 4-phosphate cytidylyltransferase | 2-C-methyl-D-erythritol 4-phosphate + CTP + H+ -> 4-(cytidine 5'-diphospho)-2-C-methyl-D-erythritol + Diphosphate | cytosol | 2.7.7.60 | k141_40_78 | -
4-(cytidine 5'-diphospho)-2-C-methyl-D-erythritol kinase | 4-(cytidine 5'-diphospho)-2-C-methyl-D-erythritol + ATP -> 2-phospho-4-(cytidine 5'-diphospho)-2-C-methyl-D-erythritol + ADP + H+ | cytosol | 2.7.1.148 | k141_40_57 | -
2-C-methyl-D-erythritol 2,4-cyclodiphosphate synthase | 2-phospho-4-(cytidine 5'-diphospho)-2-C-methyl-D-erythritol -> 2-C-methyl-D-erythritol 2,4-cyclodiphosphate + CMP | cytosol | 4.6.1.12 | k141_116_33 | -
2C-methyl-D-erythritol 2,4 cyclodiphosphate dehydratase | 2-C-methyl-D-erythritol 2,4-cyclodiphosphate + NADH -> 1-hydroxy-2-methyl-2-(E)-butenyl 4-diphosphate + H2O + NAD+ | cytosol | - | k141_68_26 | -
1-hydroxy-2-methyl-2-(E)-butenyl 4-diphosphate reductase (dmpp) | 1-hydroxy-2-methyl-2-(E)-butenyl 4-diphosphate + H+ + NADH -> Dimethylallyl diphosphate + H2O + NAD+ | cytosol | 1.17.1.2 | k141_41_87 or k141_90_43 | -
Dimethylallyltranstransferase | Dimethylallyl diphosphate + Isopentenyl diphosphate -> Geranyl diphosphate + Diphosphate | cytosol | 2.5.1.1 | k141_68_17 or k141_89_237 | -
Geranyltranstransferase | Geranyl diphosphate + Isopentenyl diphosphate -> Farnesyl diphosphate + Diphosphate | cytosol | 2.5.1.10 | k141_139_12 or k141_68_17 or k141_89_237 | -
Octaprenyl pyrophosphate synthase | Farnesyl diphosphate + 5 Isopentenyl diphosphate -> All-trans-Octaprenyl diphosphate + 5 Diphosphate | cytosol | 2.5.1.90 | k141_89_237 | -
1,4-dihydroxy-2-naphthoate octaprenyltransferase | 1,4-Dihydroxy-2-naphthoate + H+ + All-trans-Octaprenyl diphosphate -> 2-Demethylmenaquinol 8 + CO2 + Diphosphate | cytosol | 2.5.1.74 | k141_104_16 and k141_89_227 | -
S-adenosylmethione:2-demthylmenaquinole methyltransferase (menaquinone 8) | 2-Demethylmenaquinol 8 + S-Adenosyl-L-methionine -> S-Adenosyl-L-homocysteine + H+ + Menaquinol 8 | cytosol | 2.1.1.163 | k141_89_152 | -
Hydroxybenzoate octaprenyltransferase | 4-Hydroxybenzoate + All-trans-Octaprenyl diphosphate -> 3-Octaprenyl-4-hydroxybenzoate + Diphosphate | cytosol | 2.5.1.39 | k141_104_16 | -
Octaprenyl-hydroxybenzoate decarboxylase | 3-Octaprenyl-4-hydroxybenzoate + H+ -> 2-Octaprenylphenol + CO2 | cytosol | 4.1.1.98 | k141_50_41 or k141_89_227 | -
2-Octaprenylphenol hydroxylase | 2-Octaprenylphenol + 0.5 O2 -> 2-Octaprenyl-6-hydroxyphenol | cytosol | - | - | -
Undecaprenyl diphosphate synthase | Farnesyl diphosphate + 8 Isopentenyl diphosphate + H+ -> 8 Diphosphate + Undecaprenyl diphosphate | cytosol | 2.5.1.31 | k141_139_12 or (k141_139_12 and k141_89_237) | -
1-hydroxy-2-methyl-2-(E)-butenyl 4-diphosphate reductase (ipdp) | 1-hydroxy-2-methyl-2-(E)-butenyl 4-diphosphate + H+ + NADH -> H2O + Isopentenyl diphosphate + NAD+ | cytosol | 1.17.1.2 | k141_41_87 or k141_90_43 | -
Pyridoxine 5'-phosphate synthase | 1-deoxy-D-xylulose 5-phosphate + NAD+ + O-Phospho-4-hydroxy-L-threonine -> CO2 + 2 H2O + H+ + NADH + Pyridoxine 5'-phosphate + Phosphate | cytosol | - | k141_139_14 or k141_41_70 | -
Pyridoxine 5'-phosphate oxidase (anaerboic | NAD+ + Pyridoxine 5'-phosphate -> H+ + NADH + Pyridoxal 5'-phosphate | cytosol | - | - | -
D-alanine transaminase | D-Alanine + Pyridoxal 5'-phosphate -> Pyridoxamine 5'-phosphate + Pyruvate | cytosol | - | k141_104_96 | -
Alanine transaminase | L-Alanine + Pyridoxal 5'-phosphate -> Pyridoxamine 5'-phosphate + Pyruvate | cytosol | - | k141_104_96 | -
Pyridoxal 5-phosphate synthase | Glyceraldehyde 3-phosphate + L-Glutamine + D-Ribulose 5-phosphate <-> L-Glutamate + 3 H2O + H+ + Phosphate + Pyridoxal 5'-phosphate | cytosol | 4.3.3.6 | - | -
Glutamyl-tRNA synthetase | ATP + L-Glutamate + TRNA (Glu) -> AMP + L-Glutamyl-tRNA(Glu) + Diphosphate | cytosol | 6.1.1.17, 6.1.1.24 | k141_117_18 or k141_95_19 | -
Glutamyl-tRNA reductase | L-Glutamyl-tRNA(Glu) + H+ + NADPH -> L-Glutamate 1-semialdehyde + NADP+ + TRNA (Glu) | cytosol | 1.2.1.70 | - | -
Glutamate-1-semialdehyde aminotransferase | L-Glutamate 1-semialdehyde <-> 5-Amino-4-oxopentanoate | cytosol | 5.4.3.8 | - | -
Porphobilinogen synthase | 2 5-Amino-4-oxopentanoate -> 2 H2O + H+ + Porphobilinogen | cytosol | 4.2.1.24 | - | -
O-Phospho-4-hydroxy-L-threonine:2-oxoglutarate aminotransferase | L-Glutamate + 2-Oxo-3-hydroxy-4-phosphobutanoate <-> 2-Oxoglutarate + O-Phospho-4-hydroxy-L-threonine | cytosol | 2.6.1.52 | k141_36_17 | -
4-Hydroxy-L-threonine synthase | H2O + O-Phospho-4-hydroxy-L-threonine -> 4-Hydroxy-L-threonine + Phosphate | cytosol | 4.2.3.1 | k141_89_53 | -
4-Hydroxy-L-threonine kinase | 4-Hydroxy-L-threonine + ATP -> ADP + H+ + O-Phospho-4-hydroxy-L-threonine | cytosol | 2.7.1 | - | -
Thiazole phosphate synthesis | ATP + L-Cysteine + 1-deoxy-D-xylulose 5-phosphate + L-Tyrosine -> 4-Hydroxy-benzyl alcohol + 4-Methyl-5-(2-phosphoethyl)-thiazole + L-Alanine + AMP + CO2 + H2O + H+ + Diphosphate | cytosol | - | k141_143_35 or k141_25_34 | -
Thiamine-phosphate diphosphorylase | 2-Methyl-4-amino-5-hydroxymethylpyrimidine diphosphate + 4-Methyl-5-(2-phosphoethyl)-thiazole + H+ -> Diphosphate + Thiamin monophosphate | cytosol | 2.5.1.3 | - | -
Thiamine-phosphate kinase | ATP + Thiamin monophosphate -> ADP + Thiamine diphosphate | cytosol | 2.7.4.16 | k141_143_36 or k141_25_34 or k141_41_95 | -
Thiamin pyrophosphatase | H2O + Thiamine diphosphate -> H+ + Phosphate + Thiamin monophosphate | cytosol | 3.6.1.-, 3.6.1.15 | k141_101_135 | -
S-adenosylmethione:2-demethylmenaquinone methyltransferase | 2-Demethylmenaquinone 8 + S-Adenosyl-L-methionine -> S-Adenosyl-L-homocysteine + H+ + Menaquinone 8 | cytosol | - | k141_89_152 | -
L-aspartate oxidase | L-Aspartate + Menaquinone 8 -> H+ + Iminoaspartate + Menaquinol 8 | cytosol | - | k141_129_48 | -
Quinolinate synthase | Dihydroxyacetone phosphate + Iminoaspartate -> 2 H2O + Phosphate + Quinolinate | cytosol | 2.5.1.72 | k141_79_13 | -
Nicotinate-nucleotide diphosphorylase (carboxylating) | 2 H+ + 5-Phospho-alpha-D-ribose 1-diphosphate + Quinolinate -> CO2 + Nicotinate D-ribonucleotide + Diphosphate | cytosol | 2.4.2.19 | k141_147_17 | -
Aspartate 1-decarboxylase | L-Aspartate + H+ -> Beta-Alanine + CO2 | cytosol | 4.1.1.11, 4.1.1.15 | k141_50_6 or k141_8_23 | -
Pantothenate synthase | Beta-Alanine + ATP + (R)-Pantoate -> AMP + H+ + (R)-Pantothenate + Diphosphate | cytosol | 6.3.2.1 | k141_50_5 | -
Pantothenate kinase | ATP + (R)-Pantothenate -> D-4'-Phosphopantothenate + ADP + H+ | cytosol | 2.7.1.33 | k141_50_53 | -
Phosphopantothenate-cysteine ligase | D-4'-Phosphopantothenate + CTP + L-Cysteine -> N-((R)-4-Phosphopantothenoyl)-L-cysteine + CMP + H+ + Diphosphate | cytosol | 6.3.2.5 | k141_129_16 | -
Phosphopantothenoylcysteine decarboxylase | N-((R)-4-Phosphopantothenoyl)-L-cysteine + H+ -> CO2 + Pantetheine 4'-phosphate | cytosol | 4.1.1.36 | k141_129_16 | -
Pantetheine-phosphate adenylyltransferase | ATP + H+ + Pantetheine 4'-phosphate -> Dephospho-CoA + Diphosphate | cytosol | 2.7.7.3 | k141_88_36 | -
Dephospho-CoA kinase | ATP + Dephospho-CoA -> ADP + CoA + H+ | cytosol | 2.7.1.24 | k141_56_30 | -
L-aspartate oxidase | L-Aspartate + Ubiquinone-8 -> H+ + Iminoaspartate + Ubiquinol-8 | cytosol | - | k141_129_48 | -
L-aspartate oxidase | L-Aspartate + Fumarate -> H+ + Iminoaspartate + Succinate | cytosol | 1.5.99 | k141_129_48 | -
L-aspartate oxidase | L-Aspartate + O2 -> Hydrogen peroxide + H+ + Iminoaspartate | cytosol | 1.4.3.16 | k141_129_48 | -
3,4-Dihydroxy-2-butanone-4-phosphate synthase | D-Ribulose 5-phosphate -> 3,4-dihydroxy-2-butanone 4-phosphate + Formate | cytosol | 4.1.99.12 | k141_36_32 | -
Riboflavin synthase | 4-(1-D-Ribitylamino)-5-aminouracil + 3,4-dihydroxy-2-butanone 4-phosphate -> 6,7-Dimethyl-8-(1-D-ribityl)lumazine + 2 H2O + Phosphate | cytosol | 2.5.1.78, 2.5.1.9 | k141_40_40 or k141_41_39 or (k141_40_40 and k141_41_39) | -
Riboflavin synthase | 2 6,7-Dimethyl-8-(1-D-ribityl)lumazine -> 4-(1-D-Ribitylamino)-5-aminouracil + Riboflavin C17H20N4O6 | cytosol | 2.5.1.9 | k141_40_40 or k141_41_39 or (k141_40_40 and k141_41_39) | -
Riboflavin kinase | ATP + Riboflavin C17H20N4O6 -> ADP + FMN C17H19N4O9P + H+ | cytosol | 2.7.1.26 | k141_104_60 or k141_50_9 | -
FMN adenylyltransferase | ATP + FMN C17H19N4O9P + H+ -> FAD + Diphosphate | cytosol | 2.7.7.2 | k141_104_60 or k141_50_9 | -
FMN reductase | FMN C17H19N4O9P + H+ + NADH -> Reduced FMN + NAD+ | cytosol | 1.5.1.-, 1.5.1.36, 1.5.1.39, 1.5.1.41, 1.5.1.42 | k141_89_147 | -
FMN reductase | FMN C17H19N4O9P + H+ + NADPH -> Reduced FMN + NADP+ | cytosol | 1.5.1.-, 1.5.1.38, 1.5.1.39 | k141_15_39 or k141_89_147 | -
2 3 dihydroxybenzoylserine hydrolase | 2,3-dihydroxybenzoylserine + H2O -> 2,3-Dihydroxybenzoate + L-Serine | cytosol | - | - | -
2,3-dihydro-2,3-dihydroxybenzoate dehydrogenase | 2,3-Dihydro-2,3-dihydroxybenzoate + NAD+ <-> 2,3-Dihydroxybenzoate + H+ + NADH | cytosol | 1.3.1.28 | k141_104_97 or k141_56_69 | -
Erythrose 4-phosphate dehydrogenase | D-Erythrose 4-phosphate + H2O + NAD+ <-> 4-Phospho-D-erythronate + 2 H+ + NADH | cytosol | 1.2.1.72 | k141_94_14 | -
Erythronate 4-phosphate (4per) dehydrogenase | 4-Phospho-D-erythronate + NAD+ <-> H+ + NADH + 2-Oxo-3-hydroxy-4-phosphobutanoate | cytosol | 1.1.1.290 | k141_15_44 or k141_59_10 | -
GDP diphosphokinase | ATP + GDP -> AMP + H+ + Guanosine 3',5'-bis(diphosphate) | cytosol | 2.7.6.5 | k141_61_28 or k141_89_207 | -
Guanosine-3',5'-bis(diphosphate) 3'-diphosphatase | H2O + Guanosine 3',5'-bis(diphosphate) -> GDP + Diphosphate | cytosol | 3.1.7.2 | k141_104_24 or k141_61_28 | -
Glutathione oxidoreductase | Oxidized glutathione + H+ + NADPH <-> 2 Reduced glutathione + NADP+ | cytosol | 1.8.1.7 | k141_50_67 | -
Glutathione hydralase (periplasmic) | Reduced glutathione + H2O -> Cys Gly + L-Glutamate | periplasm | 3.4.19.13 | - | -
GTP cyclohydrolase I | GTP + H2O -> 2-Amino-4-hydroxy-6-(erythro-1,2,3-trihydroxypropyl)dihydropteridine triphosphate + Formate + H+ | cytosol | 3.5.4.16 | k141_101_136 | -
Dihydroneopterin triphosphate pyrophosphatase | 2-Amino-4-hydroxy-6-(erythro-1,2,3-trihydroxypropyl)dihydropteridine triphosphate + H2O -> Dihydroneopterin monophosphate + H+ + Diphosphate | cytosol | 3.6.1.67 | k141_122_9 or k141_139_33 or k141_39_11 | -
Dihydroneopterin monophosphate dephosphorylase | Dihydroneopterin monophosphate + H2O -> Dihydroneopterin + Phosphate | cytosol | 3.6.1.- | k141_117_24 or k141_122_9 or k141_139_33 or k141_39_11 or k141_90_39 | -
Dihydroneopterin aldolase reversible | Dihydroneopterin <-> 6-hydroxymethyl dihydropterin + Glycolaldehyde | cytosol | 4.1.2.25 | k141_38_8 | -
6-hydroxymethyl-dihydropterin pyrophosphokinase | 6-hydroxymethyl dihydropterin + ATP -> 6-hydroxymethyl-dihydropterin pyrophosphate + AMP + H+ | cytosol | 2.7.6.3 | k141_144_16 | -
GTP cyclohydrolase II (25drapp) | GTP + 3 H2O -> 2,5-Diamino-6-(ribosylamino)-4-(3H)-pyrimidinone 5'-phosphate + Formate + 2 H+ + Diphosphate | cytosol | 3.5.4.25 | k141_36_32 | -
Diaminohydroxyphosphoribosylaminopryrimidine deaminase (25drapp) | 2,5-Diamino-6-(ribosylamino)-4-(3H)-pyrimidinone 5'-phosphate + H2O + H+ -> 5-Amino-6-(5'-phosphoribosylamino)uracil + Ammonium | cytosol | 3.5.4.26 | - | -
5-amino-6-(5-phosphoribosylamino)uracil reductase | 5-Amino-6-(5'-phosphoribosylamino)uracil + H+ + NADPH -> 5-Amino-6-(5'-phosphoribitylamino)uracil + NADP+ | cytosol | 1.1.1.193 | k141_113_7 | -
Pyrimidine phosphatase | 5-Amino-6-(5'-phosphoribitylamino)uracil + H2O -> 4-(1-D-Ribitylamino)-5-aminouracil + Phosphate | cytosol | 3.1.3.-, 3.1.3.104 | k141_40_40 and k141_41_39 | -
GTP diphosphokinase | ATP + GTP -> AMP + Guanosine 3'-diphosphate 5'-triphosphate + H+ | cytosol | 2.7.6.5 | k141_61_28 or k141_89_207 | -
Guanosine 3'-diphosphate 5'-triphosphate 3'-diphosphatase | Guanosine 3'-diphosphate 5'-triphosphate + H2O -> GTP + Diphosphate | cytosol | 3.1.7.2 | k141_104_24 or k141_61_28 | -
Isochorismate synthase | Chorismate <-> Isochorismate | cytosol | 5.4.4.2 | - | -
Isochorismatase | H2O + Isochorismate -> 2,3-Dihydro-2,3-dihydroxybenzoate + Pyruvate | cytosol | 3.3.2.1 | - | -
L threonine kinase | ATP + L-Threonine -> ADP + H+ + L-Threonine O-3-phosphate | cytosol | 2.7.1.177 | k141_61_49 | -
3-methyl-2-oxobutanoate hydroxymethyltransferase | 3-Methyl-2-oxobutanoate + H2O + 5,10-Methylenetetrahydrofolate -> 2-Dehydropantoate + 5,6,7,8-Tetrahydrofolate | cytosol | 2.1.2.11 | k141_95_16 | -
2-dehydropantoate 2-reductase | 2-Dehydropantoate + H+ + NADPH -> NADP+ + (R)-Pantoate | cytosol | 1.1.1.169 | k141_89_58 | -
NAD diphosphatase | H2O + NAD+ -> AMP + 2 H+ + NMN | cytosol | 3.6.1.22, 3.6.1.9 | k141_146_22 | -
Nicotinamide-nucleotide adenylyltransferase | ATP + H+ + NMN -> NAD+ + Diphosphate | cytosol | 2.7.7.1, 2.7.7.18 | k141_36_14 | -
Nicotinamide-nucleotide amidase | H2O + NMN -> Ammonium + Nicotinate D-ribonucleotide | cytosol | 3.5.1.42 | k141_59_12 | -
NAD kinase | ATP + NAD+ -> ADP + H+ + NADP+ | cytosol | 2.7.1.23 | k141_139_13 | -
NAD synthase (nh3) | ATP + Deamino-NAD+ + Ammonium -> AMP + H+ + NAD+ + Diphosphate | cytosol | 6.3.1.5, 6.3.5.1 | k141_147_6 or k141_25_14 | -
Naphthoate synthase | O-Succinylbenzoyl-CoA -> CoA + 1,4-Dihydroxy-2-naphthoate | cytosol | 4.1.3.36 | - | -
Phosphomethylpyrimidine kinase | 4-Amino-2-methyl-5-phosphomethylpyrimidine + ATP -> 2-Methyl-4-amino-5-hydroxymethylpyrimidine diphosphate + ADP | cytosol | 2.7.4.7 | - | -
Ribosylnicotinamide kinase | ATP + N Ribosylnicotinamide -> ADP + H+ + NMN | cytosol | 2.7.1.22 | - | -
Thiamine kinase | ATP + Thiamin -> ADP + H+ + Thiamin monophosphate | cytosol | 2.7.1.89 | - | -
Uroporphyrinogen-III synthase | Hydroxymethylbilane -> H2O + Uroporphyrinogen III | cytosol | 4.2.1.75 | - | -
Uroporphyrinogen decarboxylase (uroporphyrinogen III) | 4 H+ + Uroporphyrinogen III -> 4 CO2 + Coproporphyrinogen III | cytosol | 4.1.1.37 | - | -
Coproporphyrinogen oxidase (O2 required) | Coproporphyrinogen III + 2 H+ + O2 -> 2 CO2 + 2 H2O + Protoporphyrinogen IX | cytosol | 1.3.3.3 | k141_68_52 | -
Protoporphyrinogen oxidase (aerobic) | 1.5 O2 + Protoporphyrinogen IX -> 3 H2O + Protoporphyrin | cytosol | 1.3.3.4 | k141_122_13 | -
Ferrochelatase | Fe2+ + Protoporphyrin -> 2 H+ + Protoheme | cytosol | 4.99.1.1 | - | -
Oxygen Independent coproporphyrinogen-III oxidase | 2 S-Adenosyl-L-methionine + Coproporphyrinogen III -> 2 CO2 + 2 5'-Deoxyadenosine + 2 L-Methionine + Protoporphyrinogen IX | cytosol | 1.3.98.3, 1.3.99.22 | k141_68_52 | -
5'-deoxyadenosine nuclosidase | 5'-Deoxyadenosine + H2O -> 5'-deoxyribose + Adenine | cytosol | - | - | -
O-succinylbenzoate-CoA synthase | 2-Succinyl-6-hydroxy-2,4-cyclohexadiene-1-carboxylate -> H2O + O-Succinylbenzoate | cytosol | 4.2.1.113 | - | -

Genes: k141_89_53, k141_100_5, k141_79_10, k141_104_96, k141_89_152, k141_113_7, k141_50_6, k141_8_23, k141_129_48, k141_40_57, k141_68_52, k141_36_32, k141_104_97, k141_56_69, k141_43_16, k141_43_28, k141_56_29, k141_90_30, k141_104_16, k141_89_227, k141_38_8, k141_68_17, k141_89_237, k141_41_87, k141_90_43, k141_117_24, k141_122_9, k141_139_33, k141_39_11, k141_90_39, k141_56_30, k141_89_58, k141_56_14, k141_68_59, k141_94_14, k141_104_60, k141_50_9, k141_89_147, k141_15_39, k141_61_28, k141_89_207, k141_104_24, k141_117_18, k141_95_19, k141_139_12, k141_50_67, k141_101_136, k141_144_16, k141_61_49, k141_68_26, k141_116_33, k141_40_78, k141_95_16, k141_146_22, k141_139_13, k141_147_6, k141_25_14, k141_36_14, k141_59_12, k141_147_17, k141_36_17, k141_50_41, k141_50_5, k141_139_14, k141_41_70, k141_15_44, k141_59_10, k141_40_40, k141_41_39, k141_50_53, k141_129_16, k141_122_13, k141_88_36, k141_79_13, k141_101_135, k141_143_35, k141_25_34, k141_143_36, k141_41_95